Lysine degradation in Buchnera aphidicola subsp. Baizongia pistaciae (strain Bp)
Subsystem of Path2Models BMID000000141177, a genome-scale metabolic model of Buchnera aphidicola subsp. Baizongia pistaciae (strain Bp). It holds 3 reactions and 3 genes.
The model assigns no subsystems; reactions are grouped by the KEGG pathway of their KEGG reaction, so a group may be only a fragment of its pathway. Arrows are two-way because the pipeline did not curate directions.

- 2 H(+) + 2-oxoadipate(2-) + Enzyme N6-(lipoyl)lysine ⇌ CO(2) + [Dihydrolipoyllysine-residue succinyltransferase] S-glutaryldihydrolipoyllysine in the intracellular. 2-Oxoadipate:lipoamde 2-oxidoreductase(decarboxylating and acceptor-succinylating) (EC 1.2.4.2), encoded by bbp280.
- dihydrolipoylprotein + glutaryl-CoA(5-) ⇌ CoA + [Dihydrolipoyllysine-residue succinyltransferase] S-glutaryldihydrolipoyllysine in the intracellular. Glutaryl-CoA:dihydrolipoamide S-succinyltransferase (EC 2.3.1.61), encoded by bbp281.
- L-lysinium(1+) ⇌ (3S)-3,6-diammoniohexanoate in the intracellular. L-Lysine 2,3-aminomutase (EC 5.4.3.2), encoded by bbp022.